One subsystem of ecoli (jotech/gapseq), a genome-scale metabolic model of an organism or community that the file does not name: 24 reactions and 24 genes.

- NAD + L-Malate => CO2 + Pyruvate + NADH in the cytosol. (S)-malate:NAD+ oxidoreductase (decarboxylating) (EC 1.1.1.38), encoded by NP_415996.2 or NP_416958.1.
- H2O + Pyruvate + ATP => Phosphate + 3 H+ + AMP + Phosphoenolpyruvate in the cytosol. ATP:pyruvate,water phosphotransferase (EC 2.7.9.2), encoded by NP_416217.1.
- ATP + Oxaloacetate <=> CO2 + ADP + Phosphoenolpyruvate in the cytosol. ATP:oxaloacetate carboxy-lyase (transphosphorylating;phosphoenolpyruvate-forming) (EC 4.1.1.49), encoded by NP_417862.1.
- 2-Phospho-D-glycerate <=> H2O + Phosphoenolpyruvate in the cytosol. 2-phospho-D-glycerate hydro-lyase (phosphoenolpyruvate-forming) (EC 4.2.1.11), encoded by NP_417259.1.
- NADP + L-Malate => CO2 + Pyruvate + NADPH in the cytosol. (S)-Malate:NADP+ oxidoreductase(oxaloacetate-decarboxylating) (EC 1.1.1.40), encoded by NP_416958.1.
- NAD + L-Malate <=> H+ + NADH + Oxaloacetate in the cytosol. (S)-malate:NAD+ oxidoreductase (EC 1.1.1.37), encoded by NP_417703.1.
- H+ + Oxaloacetate => CO2 + Pyruvate in the cytosol. oxaloacetate carboxy-lyase (pyruvate-forming) (EC 1.1.1.40), encoded by NP_415996.2 or NP_416364.1 or NP_416958.1.
- H2O + D-fructose-1,6-bisphosphate => Phosphate + D-fructose-6-phosphate in the cytosol. D-Fructose-1,6-bisphosphate 1-phosphohydrolase (EC 3.1.3.11), encoded by NP_414917.2 or NP_415287.1 or NP_417405.1 or NP_418360.1 or NP_418653.1.
- D-glucose-6-phosphate <=> D-fructose-6-phosphate in the cytosol. D-glucose-6-phosphate aldose-ketose-isomerase (EC 5.3.1.9), encoded by NP_417320.1 or NP_418449.1.
- beta-D-Glucose 6-phosphate <=> D-fructose-6-phosphate in the cytosol. beta-D-Glucose 6-phosphate ketol-isomerase (EC 5.3.1.9), encoded by NP_417320.1 or NP_418449.1.
- D-fructose-1,6-bisphosphate <=> Glycerone-phosphate + Glyceraldehyde3-phosphate in the cytosol. D-fructose-1,6-bisphosphate D-glyceraldehyde-3-phosphate-lyase (glycerone-phosphate-forming) (EC 4.1.2.13), encoded by NP_416599.2 or NP_416600.4 or NP_417400.1 or NP_417606.1.
- Glyceraldehyde3-phosphate <=> Glycerone-phosphate in the cytosol. D-glyceraldehyde-3-phosphate aldose-ketose-isomerase (EC 5.3.1.1), encoded by NP_418354.1.
- Sedoheptulose 1,7-bisphosphate <=> Glycerone-phosphate + D-Erythrose4-phosphate in the cytosol. Sedoheptulose 1,7-bisphosphate D-glyceraldehyde-3-phosphate-lyase (EC 4.1.2.13), encoded by NP_416599.2 or NP_416600.4 or NP_417400.1 or NP_417606.1.
- D-fructose-1-phosphate <=> Glycerone-phosphate + D-Glyceraldehyde in the cytosol. D-Fructose 1-phosphate D-glyceraldehyde-3-phosphate-lyase (EC 4.1.2.13), encoded by NP_416599.2 or NP_416600.4 or NP_417400.1 or NP_417606.1.
- 1,6-di-O-phosphonato-beta-D-fructofuranose <=> Glycerone-phosphate + Glyceraldehyde3-phosphate in the cytosol. beta-D-fructose-1,6-bisphosphate D-glyceraldehyde-3-phosphate-lyase (glycerone-phosphate-forming) (EC 4.1.2.13), encoded by NP_416599.2 or NP_416600.4 or NP_417400.1 or NP_417606.1.
- Phosphate + NAD + Glyceraldehyde3-phosphate <=> H+ + NADH + 1,3-Bisphospho-D-glycerate in the cytosol. D-Glyceraldehyde-3-phosphate:NAD+ oxidoreductase(phosphorylating) (EC 1.2.1.12), encoded by NP_416293.1 or NP_417402.1.
- ATP + 3-Phosphoglycerate <=> ADP + 1,3-Bisphospho-D-glycerate in the cytosol. ATP:3-phospho-D-glycerate 1-phosphotransferase (EC 2.7.2.3), encoded by NP_417401.1.
- 2-Phospho-D-glycerate <=> 3-Phosphoglycerate in the cytosol. 2-Phospho-D-glycerate 2,3-phosphomutase (EC 5.4.2.12), encoded by NP_415276.1 or NP_418069.1.
- D-glucose-6-phosphate <=> beta-D-Glucose 6-phosphate in the cytosol. alpha-D-Glucose 6-phosphate ketol-isomerase (EC 5.3.1.9), encoded by NP_417320.1 or NP_418449.1.
- NAD + 3-(3,5-Diiodo-4-hydroxyphenyl)lactate <=> H+ + NADH + 3,5-Diiodo-4-hydroxyphenylpyruvate in the cytosol. 3-(3,5-Diiodo-4-hydroxyphenyl)lactate:NAD+ oxidoreductase (EC 1.1.1.37), encoded by NP_417703.1.
- 3-Phospho-D-erythronate <=> H2O + Phosphoenol-4-deoxy-3-tetrulosonate in the cytosol. 3-Phospho-D-erythronate hydro-lyase (EC 4.2.1.11), encoded by NP_417259.1.
- 6-O-phosphonato-alpha-D-glucopyranose <=> 6-O-phosphonato-beta-D-fructofuranose in the cytosol. alpha-D-Glucose 6-phosphate ketol-isomerase (EC 5.3.1.9), encoded by NP_417320.1 or NP_418449.1.
- H2O + 1,6-di-O-phosphonato-beta-D-fructofuranose => Phosphate + 6-O-phosphonato-beta-D-fructofuranose in the cytosol. beta-D-Fructose 1,6-bisphosphate 1-phosphohydrolase (EC 3.1.3.11), encoded by NP_414917.2 or NP_415287.1 or NP_417405.1 or NP_418360.1 or NP_418653.1.
- H2O + 1,6-di-O-phosphonato-beta-D-fructofuranose => Phosphate + D-fructose-6-phosphate in the cytosol. Fructose-bisphosphatase (EC 3.1.3.11), encoded by NP_414917.2 or NP_415287.1 or NP_417405.1 or NP_418360.1 or NP_418653.1.

Subsystem: gluconeogenesis I